blankName (QuantitativeBiology/ai-hackathon-humangem): Pool reactions (part 1 of 2)
Organism: Homo sapiens
48 reactions and 11 genes.

1. 1-acylglycerol acylhydrolase, EC 3.1.1.23
   1-acylglycerol-VLDL pool + H2O → glycerol + fatty acid-VLDL pool  (cytosol)
   Genes: MGLL or ABHD12 or ABHD6

2. MAR00011
   0.5 fatty acid-chylomicron pool + 0.5 fatty acid-VLDL pool → fatty acid-uptake pool  (extracellular)

3. MAR00012
   fatty acid-uptake pool → 0.0001 (10Z)-heptadecenoic acid + 0.0001 (11Z,14Z)-eicosadienoic acid + 0.0001 (11Z,14Z,17Z)-eicosatrienoic acid + 0.0001 (13Z)-eicosenoic acid + 0.0001 (13Z)-octadecenoic acid + 0.0001 (13Z,16Z)-docosadienoic acid + 0.0001 (4Z,7Z,10Z,13Z,16Z)-DPA + 0.0001 (6Z,9Z)-octadecadienoic acid + 0.0001 (6Z,9Z,12Z,15Z,18Z)-TPA + 0.0001 (6Z,9Z,12Z,15Z,18Z,21Z)-THA + 0.0001 (7Z)-octadecenoic acid + 0.0001 (7Z)-tetradecenoic acid + 0.0001 (9E)-tetradecenoic acid + 0.0001 (9Z,12Z,15Z,18Z)-TTA + 0.0001 (9Z,12Z,15Z,18Z,21Z)-TPA + 0.0001 10,13,16,19-docosatetraenoic acid + 0.0001 10,13,16-docosatriynoic acid + 0.0001 12,15,18,21-tetracosatetraenoic acid + 0.0001 13,16,19-docosatrienoic acid + 0.0001 7-palmitoleic acid + 0.0001 8,11-eicosadienoic acid + 0.0001 9-eicosenoic acid + 0.0001 9-heptadecylenic acid + 0.0001 adrenic acid + 0.0082 arachidonate + 0.0001 behenic acid + 0.0001 cerotic acid + 0.0001 cis-cetoleic acid + 0.0001 cis-erucic acid + 0.0001 cis-gondoic acid + 0.0001 cis-vaccenic acid + 0.0041 DHA + 0.002 dihomo-gamma-linolenate + 0.0001 DPA + 0.0001 eicosanoate + 0.0001 elaidate + 0.001 EPA + 0.0001 gamma-linolenate + 0.0001 heneicosanoic acid + 0.0001 lauric acid + 0.0001 lignocerate + 0.1535 linoleate + 0.0092 linolenate + 0.0001 margaric acid + 0.0001 mead acid + 0.0338 myristic acid + 0.0001 nervonic acid + 0.0001 nonadecylic acid + 0.3837 oleate + 0.0001 omega-3-arachidonic acid + 0.3015 palmitate + 0.0522 palmitolate + 0.0001 pentadecylic acid + 0.0001 physeteric acid + 0.046 stearate + 0.0001 stearidonic acid + 0.0001 tricosanoic acid + 0.0001 tridecylic acid + 0.0001 ximenic acid  (extracellular)

4. MAR00013, EC 3.1.1.34
   HDL → 20 cholesterol + 160 cholesterol-ester pool + HDL remnant  (extracellular)
   Genes: LPL

5. MAR00014, EC 3.1.1.34
   LDL → 680 cholesterol + 1515 cholesterol-ester pool + LDL remnant  (extracellular)
   Genes: LPL

6. MAR00477
   2 bile-PC pool + PC-LD pool + PE-LD pool → phospholipids extracellular pool  (extracellular)

7. MAR00685
   fatty acid-LD-TG1 pool (liver tissue) → 0.0001 (10Z)-heptadecenoic acid + 0.0001 (11Z,14Z)-eicosadienoic acid + 0.0001 (11Z,14Z,17Z)-eicosatrienoic acid + 0.0001 (13Z)-eicosenoic acid + 0.0001 (13Z)-octadecenoic acid + 0.0001 (13Z,16Z)-docosadienoic acid + 0.0001 (4Z,7Z,10Z,13Z,16Z)-DPA + 0.0001 (6Z,9Z)-octadecadienoic acid + 0.0001 (6Z,9Z,12Z,15Z,18Z)-TPA + 0.0001 (6Z,9Z,12Z,15Z,18Z,21Z)-THA + 0.0001 (7Z)-octadecenoic acid + 0.0001 (7Z)-tetradecenoic acid + 0.0001 (9E)-tetradecenoic acid + 0.0001 (9Z,12Z,15Z,18Z)-TTA + 0.0001 (9Z,12Z,15Z,18Z,21Z)-TPA + 0.0001 10,13,16,19-docosatetraenoic acid + 0.0001 10,13,16-docosatriynoic acid + 0.0001 12,15,18,21-tetracosatetraenoic acid + 0.0001 13,16,19-docosatrienoic acid + 0.0001 7-palmitoleic acid + 0.0001 8,11-eicosadienoic acid + 0.0001 9-eicosenoic acid + 0.0001 9-heptadecylenic acid + 0.0001 adrenic acid + 0.0024 arachidonate + 0.0001 behenic acid + 0.0001 cerotic acid + 0.0001 cis-cetoleic acid + 0.0001 cis-erucic acid + 0.0001 cis-gondoic acid + 0.0208 cis-vaccenic acid + 0.0005 DHA + 0.0013 dihomo-gamma-linolenate + 0.0017 DPA + 0.0001 eicosanoate + 0.0001 elaidate + 0.0013 EPA + 0.0048 gamma-linolenate + 0.0001 heneicosanoic acid + 0.0001 lauric acid + 0.0001 lignocerate + 0.0741 linoleate + 0.0037 linolenate + 0.0001 margaric acid + 0.0001 mead acid + 0.0096 myristic acid + 0.0001 nervonic acid + 0.0001 nonadecylic acid + 0.122 oleate + 0.0001 omega-3-arachidonic acid + 0.64 palmitate + 0.0286 palmitolate + 0.0001 pentadecylic acid + 0.0001 physeteric acid + 0.082 stearate + 0.0028 stearidonic acid + 0.0001 tricosanoic acid + 0.0001 tridecylic acid + 0.0001 ximenic acid  (cytosol)
   Evidence: PMID 16137923

8. MAR00688
   fatty acid-LD-PC pool (liver tissue) ⇌ 0.0005 (10Z)-heptadecenoic acid + 0.0005 (11Z,14Z)-eicosadienoic acid + 0.0005 (11Z,14Z,17Z)-eicosatrienoic acid + 0.0005 (13Z)-eicosenoic acid + 0.0005 (13Z)-octadecenoic acid + 0.0005 (13Z,16Z)-docosadienoic acid + 0.0039 (4Z,7Z,10Z,13Z,16Z)-DPA + 0.0005 (6Z,9Z)-octadecadienoic acid + 0.0005 (6Z,9Z,12Z,15Z,18Z)-TPA + 0.0005 (6Z,9Z,12Z,15Z,18Z,21Z)-THA + 0.0005 (7Z)-octadecenoic acid + 0.0005 (7Z)-tetradecenoic acid + 0.0005 (9E)-tetradecenoic acid + 0.0005 (9Z,12Z,15Z,18Z)-TTA + 0.0005 (9Z,12Z,15Z,18Z,21Z)-TPA + 0.0005 10,13,16,19-docosatetraenoic acid + 0.0005 10,13,16-docosatriynoic acid + 0.0005 12,15,18,21-tetracosatetraenoic acid + 0.0005 13,16,19-docosatrienoic acid + 0.0005 7-palmitoleic acid + 0.0005 8,11-eicosadienoic acid + 0.0005 9-eicosenoic acid + 0.0005 9-heptadecylenic acid + 0.0011 adrenic acid + 0.0709 arachidonate + 0.0005 behenic acid + 0.0005 cerotic acid + 0.0005 cis-cetoleic acid + 0.0005 cis-erucic acid + 0.0005 cis-gondoic acid + 0.0271 cis-vaccenic acid + 0.0252 DHA + 0.0228 dihomo-gamma-linolenate + 0.0056 DPA + 0.0005 eicosanoate + 0.0005 elaidate + 0.0109 EPA + 0.0036 gamma-linolenate + 0.0005 heneicosanoic acid + 0.0005 lauric acid + 0.0005 lignocerate + 0.2479 linoleate + 0.0047 linolenate + 0.0005 margaric acid + 0.0005 mead acid + 0.0054 myristic acid + 0.0005 nervonic acid + 0.0005 nonadecylic acid + 0.1143 oleate + 0.0178 omega-3-arachidonic acid + 0.2781 palmitate + 0.0105 palmitolate + 0.0005 pentadecylic acid + 0.0005 physeteric acid + 0.1271 stearate + 0.0026 stearidonic acid + 0.0005 tricosanoic acid + 0.0005 tridecylic acid + 0.0005 ximenic acid  (cytosol)
   Evidence: PMID 16137923

9. MAR00692
   fatty acid-LD-SM pool (liver tissue) ⇌ 0.002 (10Z)-heptadecenoic acid + 0.002 (11Z,14Z)-eicosadienoic acid + 0.002 (11Z,14Z,17Z)-eicosatrienoic acid + 0.002 (13Z)-eicosenoic acid + 0.002 (13Z)-octadecenoic acid + 0.002 (13Z,16Z)-docosadienoic acid + 0.002 (4Z,7Z,10Z,13Z,16Z)-DPA + 0.002 (6Z,9Z)-octadecadienoic acid + 0.002 (6Z,9Z,12Z,15Z,18Z)-TPA + 0.002 (6Z,9Z,12Z,15Z,18Z,21Z)-THA + 0.002 (7Z)-octadecenoic acid + 0.002 (7Z)-tetradecenoic acid + 0.002 (9E)-tetradecenoic acid + 0.002 (9Z,12Z,15Z,18Z)-TTA + 0.002 (9Z,12Z,15Z,18Z,21Z)-TPA + 0.002 10,13,16,19-docosatetraenoic acid + 0.002 10,13,16-docosatriynoic acid + 0.002 12,15,18,21-tetracosatetraenoic acid + 0.002 13,16,19-docosatrienoic acid + 0.002 7-palmitoleic acid + 0.002 8,11-eicosadienoic acid + 0.002 9-eicosenoic acid + 0.002 9-heptadecylenic acid + 0.002 adrenic acid + 0.0136 arachidonate + 0.002 behenic acid + 0.002 cerotic acid + 0.002 cis-cetoleic acid + 0.002 cis-erucic acid + 0.002 cis-gondoic acid + 0.0453 cis-vaccenic acid + 0.003 DHA + 0.002 dihomo-gamma-linolenate + 0.002 DPA + 0.002 eicosanoate + 0.002 elaidate + 0.0068 EPA + 0.002 gamma-linolenate + 0.002 heneicosanoic acid + 0.002 lauric acid + 0.002 lignocerate + 0.025 linoleate + 0.0075 linolenate + 0.002 margaric acid + 0.002 mead acid + 0.011 myristic acid + 0.002 nervonic acid + 0.002 nonadecylic acid + 0.061 oleate + 0.002 omega-3-arachidonic acid + 0.557 palmitate + 0.0358 palmitolate + 0.002 pentadecylic acid + 0.002 physeteric acid + 0.138 stearate + 0.002 stearidonic acid + 0.002 tricosanoic acid + 0.002 tridecylic acid + 0.002 ximenic acid  (cytosol)
   Evidence: PMID 16137923

10. Fatty acid pool formation and breakdown
   fatty acid pool ⇌ 0.0004 (10Z)-heptadecenoic acid + 0.0004 (11Z,14Z)-eicosadienoic acid + 0.0004 (11Z,14Z,17Z)-eicosatrienoic acid + 0.0004 (13Z)-eicosenoic acid + 0.0004 (13Z)-octadecenoic acid + 0.0004 (13Z,16Z)-docosadienoic acid + 0.0038 (4Z,7Z,10Z,13Z,16Z)-DPA + 0.0004 (6Z,9Z)-octadecadienoic acid + 0.0004 (6Z,9Z,12Z,15Z,18Z)-TPA + 0.0004 (6Z,9Z,12Z,15Z,18Z,21Z)-THA + 0.0004 (7Z)-octadecenoic acid + 0.0004 (7Z)-tetradecenoic acid + 0.0004 (9E)-tetradecenoic acid + 0.0004 (9Z,12Z,15Z,18Z)-TTA + 0.0004 (9Z,12Z,15Z,18Z,21Z)-TPA + 0.0004 10,13,16,19-docosatetraenoic acid + 0.0004 10,13,16-docosatriynoic acid + 0.0004 12,15,18,21-tetracosatetraenoic acid + 0.0004 13,16,19-docosatrienoic acid + 0.0004 7-palmitoleic acid + 0.0004 8,11-eicosadienoic acid + 0.0004 9-eicosenoic acid + 0.0004 9-heptadecylenic acid + 0.0014 adrenic acid + 0.1083 arachidonate + 0.0004 behenic acid + 0.0004 cerotic acid + 0.0004 cis-cetoleic acid + 0.0004 cis-erucic acid + 0.0004 cis-gondoic acid + 0.025 cis-vaccenic acid + 0.0278 DHA + 0.0215 dihomo-gamma-linolenate + 0.0059 DPA + 0.0004 eicosanoate + 0.0004 elaidate + 0.0116 EPA + 0.0029 gamma-linolenate + 0.0004 heneicosanoic acid + 0.0004 lauric acid + 0.0004 lignocerate + 0.1915 linoleate + 0.0084 linolenate + 0.0004 margaric acid + 0.0004 mead acid + 0.0133 myristic acid + 0.0004 nervonic acid + 0.0004 nonadecylic acid + 0.1545 oleate + 0.0115 omega-3-arachidonic acid + 0.222 palmitate + 0.0219 palmitolate + 0.0004 pentadecylic acid + 0.0004 physeteric acid + 0.1498 stearate + 0.0025 stearidonic acid + 0.0004 tricosanoic acid + 0.0004 tridecylic acid + 0.0004 ximenic acid  (cytosol)

11. MAR00686
   fatty acid-LD-TG2 pool (liver tissue) → 0.0001 (10Z)-heptadecenoic acid + 0.0001 (11Z,14Z)-eicosadienoic acid + 0.0001 (11Z,14Z,17Z)-eicosatrienoic acid + 0.0001 (13Z)-eicosenoic acid + 0.0001 (13Z)-octadecenoic acid + 0.0001 (13Z,16Z)-docosadienoic acid + 0.0016 (4Z,7Z,10Z,13Z,16Z)-DPA + 0.0001 (6Z,9Z)-octadecadienoic acid + 0.0001 (6Z,9Z,12Z,15Z,18Z)-TPA + 0.0001 (6Z,9Z,12Z,15Z,18Z,21Z)-THA + 0.0001 (7Z)-octadecenoic acid + 0.0001 (7Z)-tetradecenoic acid + 0.0001 (9E)-tetradecenoic acid + 0.0001 (9Z,12Z,15Z,18Z)-TTA + 0.0001 (9Z,12Z,15Z,18Z,21Z)-TPA + 0.0001 10,13,16,19-docosatetraenoic acid + 0.0001 10,13,16-docosatriynoic acid + 0.0001 12,15,18,21-tetracosatetraenoic acid + 0.0001 13,16,19-docosatrienoic acid + 0.0001 7-palmitoleic acid + 0.0001 8,11-eicosadienoic acid + 0.0001 9-eicosenoic acid + 0.0001 9-heptadecylenic acid + 0.0032 adrenic acid + 0.0521 arachidonate + 0.0001 behenic acid + 0.0001 cerotic acid + 0.0001 cis-cetoleic acid + 0.0001 cis-erucic acid + 0.0001 cis-gondoic acid + 0.0217 cis-vaccenic acid + 0.0081 DHA + 0.0023 dihomo-gamma-linolenate + 0.0018 DPA + 0.0001 eicosanoate + 0.0001 elaidate + 0.0003 EPA + 0.003 gamma-linolenate + 0.0001 heneicosanoic acid + 0.0001 lauric acid + 0.0001 lignocerate + 0.281 linoleate + 0.0119 linolenate + 0.0001 margaric acid + 0.0001 mead acid + 0.0024 myristic acid + 0.0001 nervonic acid + 0.0001 nonadecylic acid + 0.4226 oleate + 0.0001 omega-3-arachidonic acid + 0.12 palmitate + 0.0229 palmitolate + 0.0001 pentadecylic acid + 0.0001 physeteric acid + 0.0384 stearate + 0.0025 stearidonic acid + 0.0001 tricosanoic acid + 0.0001 tridecylic acid + 0.0001 ximenic acid  (cytosol)
   Evidence: PMID 16137923

12. MAR00687
   fatty acid-LD-TG3 pool (liver tissue) → 0.0001 (10Z)-heptadecenoic acid + 0.0001 (11Z,14Z)-eicosadienoic acid + 0.0001 (11Z,14Z,17Z)-eicosatrienoic acid + 0.0001 (13Z)-eicosenoic acid + 0.0001 (13Z)-octadecenoic acid + 0.0001 (13Z,16Z)-docosadienoic acid + 0.0011 (4Z,7Z,10Z,13Z,16Z)-DPA + 0.0001 (6Z,9Z)-octadecadienoic acid + 0.0001 (6Z,9Z,12Z,15Z,18Z)-TPA + 0.0001 (6Z,9Z,12Z,15Z,18Z,21Z)-THA + 0.0001 (7Z)-octadecenoic acid + 0.0001 (7Z)-tetradecenoic acid + 0.0001 (9E)-tetradecenoic acid + 0.0001 (9Z,12Z,15Z,18Z)-TTA + 0.0001 (9Z,12Z,15Z,18Z,21Z)-TPA + 0.0001 10,13,16,19-docosatetraenoic acid + 0.0001 10,13,16-docosatriynoic acid + 0.0001 12,15,18,21-tetracosatetraenoic acid + 0.0001 13,16,19-docosatrienoic acid + 0.0001 7-palmitoleic acid + 0.0001 8,11-eicosadienoic acid + 0.0001 9-eicosenoic acid + 0.0001 9-heptadecylenic acid + 0.0022 adrenic acid + 0.0264 arachidonate + 0.0001 behenic acid + 0.0001 cerotic acid + 0.0001 cis-cetoleic acid + 0.0001 cis-erucic acid + 0.0001 cis-gondoic acid + 0.0194 cis-vaccenic acid + 0.0221 DHA + 0.0141 dihomo-gamma-linolenate + 0.0038 DPA + 0.0001 eicosanoate + 0.0001 elaidate + 0.0035 EPA + 0.0081 gamma-linolenate + 0.0001 heneicosanoic acid + 0.0001 lauric acid + 0.0001 lignocerate + 0.278 linoleate + 0.0023 linolenate + 0.0001 margaric acid + 0.0001 mead acid + 0.003 myristic acid + 0.0001 nervonic acid + 0.0001 nonadecylic acid + 0.4519 oleate + 0.0001 omega-3-arachidonic acid + 0.0849 palmitate + 0.014 palmitolate + 0.0001 pentadecylic acid + 0.0001 physeteric acid + 0.0584 stearate + 0.0026 stearidonic acid + 0.0001 tricosanoic acid + 0.0001 tridecylic acid + 0.0001 ximenic acid  (cytosol)
   Evidence: PMID 16137923

13. MAR00689
   fatty acid-LD-PE pool (liver tissue) → 0.0005 (10Z)-heptadecenoic acid + 0.0005 (11Z,14Z)-eicosadienoic acid + 0.0005 (11Z,14Z,17Z)-eicosatrienoic acid + 0.0005 (13Z)-eicosenoic acid + 0.0005 (13Z)-octadecenoic acid + 0.0005 (13Z,16Z)-docosadienoic acid + 0.0052 (4Z,7Z,10Z,13Z,16Z)-DPA + 0.0005 (6Z,9Z)-octadecadienoic acid + 0.0005 (6Z,9Z,12Z,15Z,18Z)-TPA + 0.0005 (6Z,9Z,12Z,15Z,18Z,21Z)-THA + 0.0005 (7Z)-octadecenoic acid + 0.0005 (7Z)-tetradecenoic acid + 0.0005 (9E)-tetradecenoic acid + 0.0005 (9Z,12Z,15Z,18Z)-TTA + 0.0005 (9Z,12Z,15Z,18Z,21Z)-TPA + 0.0005 10,13,16,19-docosatetraenoic acid + 0.0005 10,13,16-docosatriynoic acid + 0.0005 12,15,18,21-tetracosatetraenoic acid + 0.0005 13,16,19-docosatrienoic acid + 0.0005 7-palmitoleic acid + 0.0005 8,11-eicosadienoic acid + 0.0005 9-eicosenoic acid + 0.0005 9-heptadecylenic acid + 0.0007 adrenic acid + 0.2125 arachidonate + 0.0005 behenic acid + 0.0005 cerotic acid + 0.0005 cis-cetoleic acid + 0.0005 cis-erucic acid + 0.0005 cis-gondoic acid + 0.0285 cis-vaccenic acid + 0.0459 DHA + 0.0411 dihomo-gamma-linolenate + 0.0067 DPA + 0.0005 eicosanoate + 0.0005 elaidate + 0.0221 EPA + 0.0011 gamma-linolenate + 0.0005 heneicosanoic acid + 0.0005 lauric acid + 0.0005 lignocerate + 0.1312 linoleate + 0.0166 linolenate + 0.0005 margaric acid + 0.0005 mead acid + 0.0319 myristic acid + 0.0005 nervonic acid + 0.0005 nonadecylic acid + 0.0619 oleate + 0.0163 omega-3-arachidonic acid + 0.1243 palmitate + 0.0327 palmitolate + 0.0005 pentadecylic acid + 0.0005 physeteric acid + 0.1983 stearate + 0.0025 stearidonic acid + 0.0005 tricosanoic acid + 0.0005 tridecylic acid + 0.0005 ximenic acid  (cytosol)
   Evidence: PMID 16137923

14. MAR00690
   fatty acid-LD-PS pool (liver tissue) → 0.0005 (10Z)-heptadecenoic acid + 0.0005 (11Z,14Z)-eicosadienoic acid + 0.0005 (11Z,14Z,17Z)-eicosatrienoic acid + 0.0005 (13Z)-eicosenoic acid + 0.0005 (13Z)-octadecenoic acid + 0.0005 (13Z,16Z)-docosadienoic acid + 0.0055 (4Z,7Z,10Z,13Z,16Z)-DPA + 0.0005 (6Z,9Z)-octadecadienoic acid + 0.0005 (6Z,9Z,12Z,15Z,18Z)-TPA + 0.0005 (6Z,9Z,12Z,15Z,18Z,21Z)-THA + 0.0005 (7Z)-octadecenoic acid + 0.0005 (7Z)-tetradecenoic acid + 0.0005 (9E)-tetradecenoic acid + 0.0005 (9Z,12Z,15Z,18Z)-TTA + 0.0005 (9Z,12Z,15Z,18Z,21Z)-TPA + 0.0005 10,13,16,19-docosatetraenoic acid + 0.0005 10,13,16-docosatriynoic acid + 0.0005 12,15,18,21-tetracosatetraenoic acid + 0.0005 13,16,19-docosatrienoic acid + 0.0005 7-palmitoleic acid + 0.0005 8,11-eicosadienoic acid + 0.0005 9-eicosenoic acid + 0.0005 9-heptadecylenic acid + 0.0043 adrenic acid + 0.2005 arachidonate + 0.0005 behenic acid + 0.0005 cerotic acid + 0.0005 cis-cetoleic acid + 0.0005 cis-erucic acid + 0.0005 cis-gondoic acid + 0.0131 cis-vaccenic acid + 0.0931 DHA + 0.0089 dihomo-gamma-linolenate + 0.0329 DPA + 0.0005 eicosanoate + 0.0005 elaidate + 0.0286 EPA + 0.0011 gamma-linolenate + 0.0005 heneicosanoic acid + 0.0005 lauric acid + 0.0005 lignocerate + 0.0177 linoleate + 0.0035 linolenate + 0.0005 margaric acid + 0.0005 mead acid + 0.0055 myristic acid + 0.0005 nervonic acid + 0.0005 nonadecylic acid + 0.0323 oleate + 0.0174 omega-3-arachidonic acid + 0.0337 palmitate + 0.0058 palmitolate + 0.0005 pentadecylic acid + 0.0005 physeteric acid + 0.4731 stearate + 0.0025 stearidonic acid + 0.0005 tricosanoic acid + 0.0005 tridecylic acid + 0.0005 ximenic acid  (cytosol)
   Evidence: PMID 16137923

15. MAR00691
   fatty acid-LD-PI pool (liver tissue) → 0.0005 (10Z)-heptadecenoic acid + 0.0005 (11Z,14Z)-eicosadienoic acid + 0.0005 (11Z,14Z,17Z)-eicosatrienoic acid + 0.0005 (13Z)-eicosenoic acid + 0.0005 (13Z)-octadecenoic acid + 0.0005 (13Z,16Z)-docosadienoic acid + 0.0124 (4Z,7Z,10Z,13Z,16Z)-DPA + 0.0005 (6Z,9Z)-octadecadienoic acid + 0.0005 (6Z,9Z,12Z,15Z,18Z)-TPA + 0.0005 (6Z,9Z,12Z,15Z,18Z,21Z)-THA + 0.0005 (7Z)-octadecenoic acid + 0.0005 (7Z)-tetradecenoic acid + 0.0005 (9E)-tetradecenoic acid + 0.0005 (9Z,12Z,15Z,18Z)-TTA + 0.0005 (9Z,12Z,15Z,18Z,21Z)-TPA + 0.0005 10,13,16,19-docosatetraenoic acid + 0.0005 10,13,16-docosatriynoic acid + 0.0005 12,15,18,21-tetracosatetraenoic acid + 0.0005 13,16,19-docosatrienoic acid + 0.0005 7-palmitoleic acid + 0.0005 8,11-eicosadienoic acid + 0.0005 9-eicosenoic acid + 0.0005 9-heptadecylenic acid + 0.0031 adrenic acid + 0.2118 arachidonate + 0.0005 behenic acid + 0.0005 cerotic acid + 0.0005 cis-cetoleic acid + 0.0005 cis-erucic acid + 0.0005 cis-gondoic acid + 0.0266 cis-vaccenic acid + 0.0269 DHA + 0.0228 dihomo-gamma-linolenate + 0.0101 DPA + 0.0005 eicosanoate + 0.0005 elaidate + 0.0043 EPA + 0.0012 gamma-linolenate + 0.0005 heneicosanoic acid + 0.0005 lauric acid + 0.0005 lignocerate + 0.0678 linoleate + 0.0019 linolenate + 0.0005 margaric acid + 0.0005 mead acid + 0.0056 myristic acid + 0.0005 nervonic acid + 0.0005 nonadecylic acid + 0.136 oleate + 0.0179 omega-3-arachidonic acid + 0.0678 palmitate + 0.0053 palmitolate + 0.0005 pentadecylic acid + 0.0005 physeteric acid + 0.3553 stearate + 0.0027 stearidonic acid + 0.0005 tricosanoic acid + 0.0005 tridecylic acid + 0.0005 ximenic acid  (cytosol)
   Evidence: PMID 16137923

16. MAR01185
   4(R)-hydroxy-dodec-(6Z)-enoate + CoA → (2E)-dodecenoyl-CoA + H+ + O2  (mitochondria)

17. MAR01227
   4(S)-hydroxy-dodec-(6Z)-enoate + CoA → (2E)-dodecenoyl-CoA + H+ + O2  (mitochondria)

18. MAR05233
   HDL remnant → 2 apoA1 + 30 H+ + 90 PC-LD pool + 25 PE-LD pool + 30 PS-LD pool + 75 SM pool  (lysosome)

19. MAR05234
   2 apoA1 + 20 cholesterol + 160 cholesterol-ester pool + 30 H+ + 90 PC-LD pool + 25 PE-LD pool + 30 PS-LD pool + 75 SM pool → HDL  (endoplasmic reticulum)

20. MAR05238
   LDL remnant → 25 2-lysolecithin pool + apoB100 + 110 CDP-diacylglycerol-LD-PI pool + 220 H+ + 425 PC-LD pool + 30 PE-LD pool + 160 SM pool  (lysosome)

21. MAR05239
   25 2-lysolecithin pool + apoB100 + 110 CDP-diacylglycerol-LD-PI pool + 680 cholesterol + 1515 cholesterol-ester pool + 220 H+ + 425 PC-LD pool + 30 PE-LD pool + 160 SM pool → LDL  (endoplasmic reticulum)

22. MAR05243
   VLDL remnant → 165 2-lysolecithin pool + apoB100 + 7 apoE + 500 cholesterol + 1645 cholesterol-ester pool + H+ + 2165 PC-LD pool + 185 PE-LD pool + PI pool + 755 SM pool  (lysosome)

23. cholesterol-ester pool formation and breakdown
   cholesterol-ester pool ⇌ 0.0004 cholesterol-ester-10,13,16,19-docosa + 0.0004 cholesterol-ester-10,13,16-docosa + 0.0004 cholesterol-ester-10-hepta + 0.0004 cholesterol-ester-11,14,17-eico + 0.0004 cholesterol-ester-11,14-eicosa + 0.0004 cholesterol-ester-11-docose + 0.0004 cholesterol-ester-11-eico + 0.0004 cholesterol-ester-12,15,18,21-tetracosa + 0.0004 cholesterol-ester-13,16,19-doco + 0.0004 cholesterol-ester-13,16-docosa + 0.0004 cholesterol-ester-13-docose + 0.0004 cholesterol-ester-13-eicose + 0.0004 cholesterol-ester-13-octade + 0.0004 cholesterol-ester-15-tetra + 0.0278 cholesterol-ester-4,7,10,13,16,19-doco + 0.0038 cholesterol-ester-4,7,10,13,16-docosa + 0.0116 cholesterol-ester-5,8,11,14,17-eico + 0.0004 cholesterol-ester-5,8,11-eico + 0.0004 cholesterol-ester-5-tetra + 0.0004 cholesterol-ester-6,9,12,15,18,21-tetra + 0.0004 cholesterol-ester-6,9,12,15,18-tetraco + 0.0025 cholesterol-ester-6,9,12,15-octa + 0.0004 cholesterol-ester-6,9-octa + 0.0059 cholesterol-ester-7,10,13,16,19-docosa + 0.0014 cholesterol-ester-7,10,13,16-docosa + 0.0004 cholesterol-ester-7-hexa + 0.0004 cholesterol-ester-7-octade + 0.0004 cholesterol-ester-7-tetrade + 0.0115 cholesterol-ester-8,11,14,17-eico + 0.0004 cholesterol-ester-8,11-eico + 0.0004 cholesterol-ester-9,12,15,18,21-tetra + 0.0004 cholesterol-ester-9,12,15,18-tetraco + 0.0004 cholesterol-ester-9-eicose + 0.0004 cholesterol-ester-9-heptade + 0.0004 cholesterol-ester-9-octa + 0.0004 cholesterol-ester-9-tetrade + 0.1083 cholesterol-ester-arach + 0.025 cholesterol-ester-cis-vac + 0.0215 cholesterol-ester-dihomo-gamma + 0.0004 cholesterol-ester-docosa + 0.0004 cholesterol-ester-eico + 0.0029 cholesterol-ester-gamma-lin + 0.0004 cholesterol-ester-heneico + 0.0004 cholesterol-ester-hepta + 0.0004 cholesterol-ester-hexacosa + 0.0004 cholesterol-ester-hexecose + 0.0004 cholesterol-ester-laur + 0.1915 cholesterol-ester-lin + 0.0084 cholesterol-ester-linolen + 0.0133 cholesterol-ester-myrist + 0.0004 cholesterol-ester-nanode + 0.1545 cholesterol-ester-ol + 0.222 cholesterol-ester-palm + 0.0219 cholesterol-ester-palmn + 0.0004 cholesterol-ester-penta + 0.1498 cholesterol-ester-stea + 0.0004 cholesterol-ester-tetraco + 0.0004 cholesterol-ester-trico + 0.0004 cholesterol-ester-tridec  (lysosome)

24. MAR05244
   165 2-lysolecithin pool + apoB100 + 7 apoE + 500 cholesterol + 1645 cholesterol-ester pool + H+ + 2165 PC-LD pool + 185 PE-LD pool + PI pool + 755 SM pool + 10385 TAG-VLDL pool → VLDL  (endoplasmic reticulum)

25. MAR05247
   chylomicron remnant → 2-lysolecithin pool + apoB48 + apoE + 2 cholesterol + 3 cholesterol-ester pool + 2 H+ + PC-LD pool + PE-LD pool + PI pool + PS-LD pool + SM pool + 90 TAG-chylomicron pool  (lysosome)

26. MAR05257
   fatty acid-LD-PC pool (liver tissue) → 0.0005 (10Z)-heptadecenoic acid + 0.0005 (11Z,14Z)-eicosadienoic acid + 0.0005 (11Z,14Z,17Z)-eicosatrienoic acid + 0.0005 (13Z)-eicosenoic acid + 0.0005 (13Z)-octadecenoic acid + 0.0005 (13Z,16Z)-docosadienoic acid + 0.0039 (4Z,7Z,10Z,13Z,16Z)-DPA + 0.0005 (6Z,9Z)-octadecadienoic acid + 0.0005 (6Z,9Z,12Z,15Z,18Z)-TPA + 0.0005 (6Z,9Z,12Z,15Z,18Z,21Z)-THA + 0.0005 (7Z)-octadecenoic acid + 0.0005 (7Z)-tetradecenoic acid + 0.0005 (9E)-tetradecenoic acid + 0.0005 (9Z,12Z,15Z,18Z)-TTA + 0.0005 (9Z,12Z,15Z,18Z,21Z)-TPA + 0.0005 10,13,16,19-docosatetraenoic acid + 0.0005 10,13,16-docosatriynoic acid + 0.0005 12,15,18,21-tetracosatetraenoic acid + 0.0005 13,16,19-docosatrienoic acid + 0.0005 7-palmitoleic acid + 0.0005 8,11-eicosadienoic acid + 0.0005 9-eicosenoic acid + 0.0005 9-heptadecylenic acid + 0.0011 adrenic acid + 0.0709 arachidonate + 0.0005 behenic acid + 0.0005 cerotic acid + 0.0005 cis-cetoleic acid + 0.0005 cis-erucic acid + 0.0005 cis-gondoic acid + 0.0271 cis-vaccenic acid + 0.0252 DHA + 0.0228 dihomo-gamma-linolenate + 0.0056 DPA + 0.0005 eicosanoate + 0.0005 elaidate + 0.0109 EPA + 0.0036 gamma-linolenate + 0.0005 heneicosanoic acid + 0.0005 lauric acid + 0.0005 lignocerate + 0.2479 linoleate + 0.0047 linolenate + 0.0005 margaric acid + 0.0005 mead acid + 0.0054 myristic acid + 0.0005 nervonic acid + 0.0005 nonadecylic acid + 0.1143 oleate + 0.0178 omega-3-arachidonic acid + 0.2781 palmitate + 0.0105 palmitolate + 0.0005 pentadecylic acid + 0.0005 physeteric acid + 0.1271 stearate + 0.0026 stearidonic acid + 0.0005 tricosanoic acid + 0.0005 tridecylic acid + 0.0005 ximenic acid  (endoplasmic reticulum)
   Evidence: PMID 16137923

27. Fatty acid pool formation and breakdown
   fatty acid pool ⇌ 0.0004 (10Z)-heptadecenoic acid + 0.0004 (11Z,14Z)-eicosadienoic acid + 0.0004 (11Z,14Z,17Z)-eicosatrienoic acid + 0.0004 (13Z)-eicosenoic acid + 0.0004 (13Z)-octadecenoic acid + 0.0004 (13Z,16Z)-docosadienoic acid + 0.0038 (4Z,7Z,10Z,13Z,16Z)-DPA + 0.0004 (6Z,9Z)-octadecadienoic acid + 0.0004 (6Z,9Z,12Z,15Z,18Z)-TPA + 0.0004 (6Z,9Z,12Z,15Z,18Z,21Z)-THA + 0.0004 (7Z)-octadecenoic acid + 0.0004 (7Z)-tetradecenoic acid + 0.0004 (9E)-tetradecenoic acid + 0.0004 (9Z,12Z,15Z,18Z)-TTA + 0.0004 (9Z,12Z,15Z,18Z,21Z)-TPA + 0.0004 10,13,16,19-docosatetraenoic acid + 0.0004 10,13,16-docosatriynoic acid + 0.0004 12,15,18,21-tetracosatetraenoic acid + 0.0004 13,16,19-docosatrienoic acid + 0.0004 7-palmitoleic acid + 0.0004 8,11-eicosadienoic acid + 0.0004 9-eicosenoic acid + 0.0004 9-heptadecylenic acid + 0.0014 adrenic acid + 0.1083 arachidonate + 0.0004 behenic acid + 0.0004 cerotic acid + 0.0004 cis-cetoleic acid + 0.0004 cis-erucic acid + 0.0004 cis-gondoic acid + 0.025 cis-vaccenic acid + 0.0278 DHA + 0.0215 dihomo-gamma-linolenate + 0.0059 DPA + 0.0004 eicosanoate + 0.0004 elaidate + 0.0116 EPA + 0.0029 gamma-linolenate + 0.0004 heneicosanoic acid + 0.0004 lauric acid + 0.0004 lignocerate + 0.1915 linoleate + 0.0084 linolenate + 0.0004 margaric acid + 0.0004 mead acid + 0.0133 myristic acid + 0.0004 nervonic acid + 0.0004 nonadecylic acid + 0.1545 oleate + 0.0115 omega-3-arachidonic acid + 0.222 palmitate + 0.0219 palmitolate + 0.0004 pentadecylic acid + 0.0004 physeteric acid + 0.1498 stearate + 0.0025 stearidonic acid + 0.0004 tricosanoic acid + 0.0004 tridecylic acid + 0.0004 ximenic acid  (endoplasmic reticulum)

28. MAR09022
   TAG-extraction → 0.5 TAG-chylomicron pool + 0.5 TAG-VLDL pool  (extracellular)

29. MAR00031
   0.19 1,2-diacylglycerol-LD-TAG pool + 0.0014 1-acyl-PE pool + 0.0024 1-radyl-2-acyl-sn-glycero-3-phosphocholine + 0.0006 2-lysolecithin pool + 0.005 cholesterol + 0.34 cholesterol-ester pool + 0.0008 O-1-alk-1-enyl-2-acyl-sn-glycero-3-phosphoethanolamine + 0.0092 PC-LD pool + 0.0034 PE-LD pool + 0.0016 PI pool + 0.0002 PS-LD pool + 0.0004 SM pool + 0.44 TAG-LD pool + 0.005 fatty acid pool → lipid droplet  (cytosol)
   Genes: PLIN3 or FITM1 or PLIN2 or PLIN1 or PLIN4 or BSCL2 or FITM2

30. 1-acylglycerol-3-phosphate pool formation and breakdown
   1-acylglycerol-3P pool ⇌ 0.0004 1-acylglycerol-3P-10,13,16,19-doco + 0.0004 1-acylglycerol-3P-10,13,16-docosa + 0.0004 1-acylglycerol-3P-10-heptade + 0.0004 1-acylglycerol-3P-11,14,17-eico + 0.0004 1-acylglycerol-3P-11,14-eicosa + 0.0004 1-acylglycerol-3P-11-docose + 0.0004 1-acylglycerol-3P-11-eico + 0.0004 1-acylglycerol-3P-12,15,18,21-tetra + 0.0004 1-acylglycerol-3P-13,16,19-doco + 0.0004 1-acylglycerol-3P-13,16-docosa + 0.0004 1-acylglycerol-3P-13-docose + 0.0004 1-acylglycerol-3P-13-eicose + 0.0004 1-acylglycerol-3P-13-octade + 0.0004 1-acylglycerol-3P-15-tetra + 0.0278 1-acylglycerol-3P-4,7,10,13,16,19-doco + 0.0038 1-acylglycerol-3P-4,7,10,13,16-docosa + 0.0116 1-acylglycerol-3P-5,8,11,14,17-eico + 0.0004 1-acylglycerol-3P-5,8,11-eico + 0.0004 1-acylglycerol-3P-5-tetrade + 0.0004 1-acylglycerol-3P-6,9,12,15,18,21-tetra + 0.0004 1-acylglycerol-3P-6,9,12,15,18-tetraco + 0.0025 1-acylglycerol-3P-6,9,12,15-octa + 0.0004 1-acylglycerol-3P-6,9-octa + 0.0059 1-acylglycerol-3P-7,10,13,16,19-docosa + 0.0014 1-acylglycerol-3P-7,10,13,16-docosa + 0.0004 1-acylglycerol-3P-7-hexade + 0.0004 1-acylglycerol-3P-7-octade + 0.0004 1-acylglycerol-3P-7-tetrade + 0.0115 1-acylglycerol-3P-8,11,14,17-eico + 0.0004 1-acylglycerol-3P-8,11-eico + 0.0004 1-acylglycerol-3P-9,12,15,18,21-tetra + 0.0004 1-acylglycerol-3P-9,12,15,18-tetraco + 0.0004 1-acylglycerol-3P-9-eicose + 0.0004 1-acylglycerol-3P-9-heptade + 0.0004 1-acylglycerol-3P-9-octade + 0.0004 1-acylglycerol-3P-9-tetrade + 0.1083 1-acylglycerol-3P-arach + 0.025 1-acylglycerol-3P-cis-vac + 0.0215 1-acylglycerol-3P-dihomo-gamma + 0.0004 1-acylglycerol-3P-docosa + 0.0004 1-acylglycerol-3P-eico + 0.0029 1-acylglycerol-3P-gamma-lin + 0.0004 1-acylglycerol-3P-heneico + 0.0004 1-acylglycerol-3P-heptade + 0.0004 1-acylglycerol-3P-hexacosa + 0.0004 1-acylglycerol-3P-hexecose + 0.0004 1-acylglycerol-3P-laur + 0.1915 1-acylglycerol-3P-lin + 0.0084 1-acylglycerol-3P-linolen + 0.0133 1-acylglycerol-3P-myrist + 0.0004 1-acylglycerol-3P-nanode + 0.1545 1-acylglycerol-3P-ol + 0.222 1-acylglycerol-3P-palm + 0.0219 1-acylglycerol-3P-palmn + 0.0004 1-acylglycerol-3P-pentade + 0.1498 1-acylglycerol-3P-stea + 0.0004 1-acylglycerol-3P-tetraco + 0.0004 1-acylglycerol-3P-trico + 0.0004 1-acylglycerol-3P-tridec  (cytosol)

31. MAR00555
   0.0001 1-acylglycerol-3P-10,13,16,19-doco + 0.0001 1-acylglycerol-3P-10,13,16-docosa + 0.0001 1-acylglycerol-3P-10-heptade + 0.0001 1-acylglycerol-3P-11,14,17-eico + 0.0001 1-acylglycerol-3P-11,14-eicosa + 0.0001 1-acylglycerol-3P-11-docose + 0.0001 1-acylglycerol-3P-11-eico + 0.0001 1-acylglycerol-3P-12,15,18,21-tetra + 0.0001 1-acylglycerol-3P-13,16,19-doco + 0.0001 1-acylglycerol-3P-13,16-docosa + 0.0001 1-acylglycerol-3P-13-docose + 0.0001 1-acylglycerol-3P-13-eicose + 0.0001 1-acylglycerol-3P-13-octade + 0.0001 1-acylglycerol-3P-15-tetra + 0.0005 1-acylglycerol-3P-4,7,10,13,16,19-doco + 0.0001 1-acylglycerol-3P-4,7,10,13,16-docosa + 0.0013 1-acylglycerol-3P-5,8,11,14,17-eico + 0.0001 1-acylglycerol-3P-5,8,11-eico + 0.0001 1-acylglycerol-3P-5-tetrade + 0.0001 1-acylglycerol-3P-6,9,12,15,18,21-tetra + 0.0001 1-acylglycerol-3P-6,9,12,15,18-tetraco + 0.0028 1-acylglycerol-3P-6,9,12,15-octa + 0.0001 1-acylglycerol-3P-6,9-octa + 0.0017 1-acylglycerol-3P-7,10,13,16,19-docosa + 0.0001 1-acylglycerol-3P-7,10,13,16-docosa + 0.0286 1-acylglycerol-3P-7-hexade + 0.0001 1-acylglycerol-3P-7-octade + 0.0001 1-acylglycerol-3P-7-tetrade + 0.0001 1-acylglycerol-3P-8,11,14,17-eico + 0.0001 1-acylglycerol-3P-8,11-eico + 0.0001 1-acylglycerol-3P-9,12,15,18,21-tetra + 0.0001 1-acylglycerol-3P-9,12,15,18-tetraco + 0.0001 1-acylglycerol-3P-9-eicose + 0.0001 1-acylglycerol-3P-9-heptade + 0.0001 1-acylglycerol-3P-9-octade + 0.0001 1-acylglycerol-3P-9-tetrade + 0.0024 1-acylglycerol-3P-arach + 0.0208 1-acylglycerol-3P-cis-vac + 0.0013 1-acylglycerol-3P-dihomo-gamma + 0.0001 1-acylglycerol-3P-docosa + 0.0001 1-acylglycerol-3P-eico + 0.0048 1-acylglycerol-3P-gamma-lin + 0.0001 1-acylglycerol-3P-heneico + 0.0001 1-acylglycerol-3P-heptade + 0.0001 1-acylglycerol-3P-hexacosa + 0.0001 1-acylglycerol-3P-hexecose + 0.0001 1-acylglycerol-3P-laur + 0.0741 1-acylglycerol-3P-lin + 0.0037 1-acylglycerol-3P-linolen + 0.0096 1-acylglycerol-3P-myrist + 0.0001 1-acylglycerol-3P-nanode + 0.122 1-acylglycerol-3P-ol + 0.64 1-acylglycerol-3P-palm + 0.0001 1-acylglycerol-3P-palmn + 0.0001 1-acylglycerol-3P-pentade + 0.082 1-acylglycerol-3P-stea + 0.0001 1-acylglycerol-3P-tetraco + 0.0001 1-acylglycerol-3P-trico + 0.0001 1-acylglycerol-3P-tridec → 1-acylglycerol-3P-LD-TG1 pool (liver tissue)  (cytosol)
   Evidence: PMID 16137923

32. MAR00556
   0.0005 1-acylglycerol-3P-10,13,16,19-doco + 0.0005 1-acylglycerol-3P-10,13,16-docosa + 0.0005 1-acylglycerol-3P-10-heptade + 0.0005 1-acylglycerol-3P-11,14,17-eico + 0.0005 1-acylglycerol-3P-11,14-eicosa + 0.0005 1-acylglycerol-3P-11-docose + 0.0005 1-acylglycerol-3P-11-eico + 0.0005 1-acylglycerol-3P-12,15,18,21-tetra + 0.0005 1-acylglycerol-3P-13,16,19-doco + 0.0005 1-acylglycerol-3P-13,16-docosa + 0.0005 1-acylglycerol-3P-13-docose + 0.0005 1-acylglycerol-3P-13-eicose + 0.0005 1-acylglycerol-3P-13-octade + 0.0005 1-acylglycerol-3P-15-tetra + 0.0252 1-acylglycerol-3P-4,7,10,13,16,19-doco + 0.0039 1-acylglycerol-3P-4,7,10,13,16-docosa + 0.0109 1-acylglycerol-3P-5,8,11,14,17-eico + 0.0005 1-acylglycerol-3P-5,8,11-eico + 0.0005 1-acylglycerol-3P-5-tetrade + 0.0005 1-acylglycerol-3P-6,9,12,15,18,21-tetra + 0.0005 1-acylglycerol-3P-6,9,12,15,18-tetraco + 0.0026 1-acylglycerol-3P-6,9,12,15-octa + 0.0005 1-acylglycerol-3P-6,9-octa + 0.0056 1-acylglycerol-3P-7,10,13,16,19-docosa + 0.0011 1-acylglycerol-3P-7,10,13,16-docosa + 0.0105 1-acylglycerol-3P-7-hexade + 0.0005 1-acylglycerol-3P-7-octade + 0.0005 1-acylglycerol-3P-7-tetrade + 0.0178 1-acylglycerol-3P-8,11,14,17-eico + 0.0005 1-acylglycerol-3P-8,11-eico + 0.0005 1-acylglycerol-3P-9,12,15,18,21-tetra + 0.0005 1-acylglycerol-3P-9,12,15,18-tetraco + 0.0005 1-acylglycerol-3P-9-eicose + 0.0005 1-acylglycerol-3P-9-heptade + 0.0005 1-acylglycerol-3P-9-octade + 0.0005 1-acylglycerol-3P-9-tetrade + 0.0709 1-acylglycerol-3P-arach + 0.0271 1-acylglycerol-3P-cis-vac + 0.0228 1-acylglycerol-3P-dihomo-gamma + 0.0005 1-acylglycerol-3P-docosa + 0.0005 1-acylglycerol-3P-eico + 0.0036 1-acylglycerol-3P-gamma-lin + 0.0005 1-acylglycerol-3P-heneico + 0.0005 1-acylglycerol-3P-heptade + 0.0005 1-acylglycerol-3P-hexacosa + 0.0005 1-acylglycerol-3P-hexecose + 0.0005 1-acylglycerol-3P-laur + 0.2479 1-acylglycerol-3P-lin + 0.0047 1-acylglycerol-3P-linolen + 0.0054 1-acylglycerol-3P-myrist + 0.0005 1-acylglycerol-3P-nanode + 0.1143 1-acylglycerol-3P-ol + 0.2781 1-acylglycerol-3P-palm + 0.0005 1-acylglycerol-3P-palmn + 0.0005 1-acylglycerol-3P-pentade + 0.1271 1-acylglycerol-3P-stea + 0.0005 1-acylglycerol-3P-tetraco + 0.0005 1-acylglycerol-3P-trico + 0.0005 1-acylglycerol-3P-tridec → 1-acylglycerol-3P-LD-PC pool (liver tissue)  (cytosol)
   Evidence: PMID 16137924

33. MAR00557
   0.0005 1-acylglycerol-3P-10,13,16,19-doco + 0.0005 1-acylglycerol-3P-10,13,16-docosa + 0.0005 1-acylglycerol-3P-10-heptade + 0.0005 1-acylglycerol-3P-11,14,17-eico + 0.0005 1-acylglycerol-3P-11,14-eicosa + 0.0005 1-acylglycerol-3P-11-docose + 0.0005 1-acylglycerol-3P-11-eico + 0.0005 1-acylglycerol-3P-12,15,18,21-tetra + 0.0005 1-acylglycerol-3P-13,16,19-doco + 0.0005 1-acylglycerol-3P-13,16-docosa + 0.0005 1-acylglycerol-3P-13-docose + 0.0005 1-acylglycerol-3P-13-eicose + 0.0005 1-acylglycerol-3P-13-octade + 0.0005 1-acylglycerol-3P-15-tetra + 0.0459 1-acylglycerol-3P-4,7,10,13,16,19-doco + 0.0052 1-acylglycerol-3P-4,7,10,13,16-docosa + 0.0221 1-acylglycerol-3P-5,8,11,14,17-eico + 0.0005 1-acylglycerol-3P-5,8,11-eico + 0.0005 1-acylglycerol-3P-5-tetrade + 0.0005 1-acylglycerol-3P-6,9,12,15,18,21-tetra + 0.0005 1-acylglycerol-3P-6,9,12,15,18-tetraco + 0.0025 1-acylglycerol-3P-6,9,12,15-octa + 0.0005 1-acylglycerol-3P-6,9-octa + 0.0067 1-acylglycerol-3P-7,10,13,16,19-docosa + 0.0007 1-acylglycerol-3P-7,10,13,16-docosa + 0.0327 1-acylglycerol-3P-7-hexade + 0.0005 1-acylglycerol-3P-7-octade + 0.0005 1-acylglycerol-3P-7-tetrade + 0.0163 1-acylglycerol-3P-8,11,14,17-eico + 0.0005 1-acylglycerol-3P-8,11-eico + 0.0005 1-acylglycerol-3P-9,12,15,18,21-tetra + 0.0005 1-acylglycerol-3P-9,12,15,18-tetraco + 0.0005 1-acylglycerol-3P-9-eicose + 0.0005 1-acylglycerol-3P-9-heptade + 0.0005 1-acylglycerol-3P-9-octade + 0.0005 1-acylglycerol-3P-9-tetrade + 0.2125 1-acylglycerol-3P-arach + 0.0285 1-acylglycerol-3P-cis-vac + 0.0411 1-acylglycerol-3P-dihomo-gamma + 0.0005 1-acylglycerol-3P-docosa + 0.0005 1-acylglycerol-3P-eico + 0.0011 1-acylglycerol-3P-gamma-lin + 0.0005 1-acylglycerol-3P-heneico + 0.0005 1-acylglycerol-3P-heptade + 0.0005 1-acylglycerol-3P-hexacosa + 0.0005 1-acylglycerol-3P-hexecose + 0.0005 1-acylglycerol-3P-laur + 0.1312 1-acylglycerol-3P-lin + 0.0166 1-acylglycerol-3P-linolen + 0.0319 1-acylglycerol-3P-myrist + 0.0005 1-acylglycerol-3P-nanode + 0.0619 1-acylglycerol-3P-ol + 0.1243 1-acylglycerol-3P-palm + 0.0005 1-acylglycerol-3P-palmn + 0.0005 1-acylglycerol-3P-pentade + 0.1983 1-acylglycerol-3P-stea + 0.0005 1-acylglycerol-3P-tetraco + 0.0005 1-acylglycerol-3P-trico + 0.0005 1-acylglycerol-3P-tridec → 1-acylglycerol-3P-LD-PE pool (liver tissue)  (cytosol)
   Evidence: PMID 16137925